De Novo Triacylglycerol Biosynthesis TG(16:1(9Z)/14:1(9Z)/24:1(15Z)) (SMP0021306, PW022181)

Organism: Homo sapiens
Category: Metabolite Pathway / Metabolic

Description
A triglyceride (TG, triacylglycerol, TAG, or triacylglyceride) is an ester derived from glycerol and three fatty acids. Triglycerides are the main constituents of body fat in humans and other animals, as well as vegetable fat. They are also present in the blood to enable the bidirectional transference of adipose fat and blood glucose from the liver, and are a major component of human skin oils. (Wikipedia) De novo biosynthesis of triglycerides is also known as the phosphatidic acid pathway, and it is mainly associated with the liver and adipose tissue. All membrane-localized enzymes are coloured dark green in the image. First, dihydroxyacetone phosphate (or glycerone phosphate) from glycolysis is used by the cytosolic enzyme glycerol-3-phosphate dehydrogenase [NAD(+)] to synthesize sn-glycerol 3-phosphate. Second, the mitochondrial outer membrane enzyme glycerol-3-phosphate acyltransferase esterifies an acyl-group to the sn-1 position of sn-glycerol 3-phosphate to form 1-acyl-sn-glycerol 3-phosphate (lysophosphatidic acid or LPA). The next three steps are localized to the endoplasmic reticulum membrane. The enzyme 1-acyl-sn-glycerol-3-phosphate acyltransferase converts LPA into phosphatidic acid (1,2-diacyl-sn-glycerol 3-phosphate) by esterifying an acyl-group to the sn-2 position of the glycerol backbone. Next, magnesium-dependent phosphatidate phosphatase catalyzes the conversion of phosphatidic acid into diacylglycerol. Last, the enzyme diacylglycerol O-acyltransferase synthesizes triacylglycerol from diacylglycerol and a fatty acyl-CoA.

Reactions and transport
1. NADH + Dihydroxyacetone phosphate + Hydrogen Ion => NAD + Glycerol 3-phosphate; catalyst: Glycerol-3-phosphate dehydrogenase [NAD(+)], cytoplasmic (GPD1)
2. Palmitoleyl-CoA + Glycerol 3-phosphate => Coenzyme A + LPA(16:1(9Z)/0:0); catalyst: Glycerol-3-phosphate acyltransferase 1, mitochondrial (GPAM)
3. LPA(16:1(9Z)/0:0) + Myristoleoyl-CoA => Coenzyme A + PA(16:1(9Z)/14:1(9Z)); catalyst: 1-acyl-sn-glycerol-3-phosphate acyltransferase alpha (AGPAT1)
4. Water + PA(16:1(9Z)/14:1(9Z)) => DG(16:1(9Z)/14:1(9Z)/0:0) + Phosphate; catalyst: Phosphatidate phosphatase LPIN1 (LPIN1)
5. Nervonoyl-CoA + DG(16:1(9Z)/14:1(9Z)/0:0) => Coenzyme A + TG(16:1(9Z)/14:1(9Z)/24:1(15Z)); catalyst: Diacylglycerol O-acyltransferase 1 (DGAT1)

Linked pathways
Glycolysis via Dihydroxyacetone phosphate

Proteins
Glycerol-3-phosphate acyltransferase 1, mitochondrial (GPAM, Q9HCL2); Glycerol-3-phosphate dehydrogenase [NAD(+)], cytoplasmic (GPD1, P21695); 1-acyl-sn-glycerol-3-phosphate acyltransferase alpha (AGPAT1, Q99943); Diacylglycerol O-acyltransferase 1 (DGAT1, O75907); Phosphatidate phosphatase LPIN1 (LPIN1, Q14693)

Metabolites
Coenzyme A; DG(16:1(9Z)/14:1(9Z)/0:0); Dihydroxyacetone phosphate; Glycerol 3-phosphate; Hydrogen Ion; LPA(16:1(9Z)/0:0); Myristoleoyl-CoA; NAD; NADH; Nervonoyl-CoA; PA(16:1(9Z)/14:1(9Z)); Palmitoleyl-CoA; Phosphate; TG(16:1(9Z)/14:1(9Z)/24:1(15Z)); Water

References
PMID 18238778, PMID 21873652, PMID 16214399, PMID 8944226, PMID 24549054, PMID 7772607, PMID 14702039, PMID 17974005